Synthesis and degradation of ketone bodies in Rhodococcus erythropolis CCM2595
Subsystem of KBase model GCF_000454045.1, a genome-scale metabolic model of Rhodococcus erythropolis CCM2595. It holds 3 reactions and 11 genes.
The model file names no subsystems; reactions are grouped by the subsystem or pathway that their identifiers have in BiGG, VMH, KEGG or MetaCyc, so a group may be only a fragment of its pathway.

1. (R)-3-Hydroxybutanoate:NAD+ oxidoreductase (rxn00992_c0), EC 1.1.1.30
   NAD + (R)-3-Hydroxybutanoate <=> NADH + H+ + Acetoacetate  (cytosol)
   Genes: O5Y_RS09900

2. succinyl-CoA:acetoacetate CoA-transferase (rxn00290_c0), EC 2.8.3.5
   Succinyl-CoA + Acetoacetate <=> Succinate + Acetoacetyl-CoA  (cytosol)
   Genes: (O5Y_RS08735 and O5Y_RS05495 and O5Y_RS24920) or (O5Y_RS24925 and O5Y_RS08730 and O5Y_RS05500)

3. (S)-3-hydroxy-3-methylglutaryl-CoA acetoacetate-lyase (acetyl-CoA-forming) (rxn00991_c0), EC 4.1.3.4
   HMG-CoA <=> Acetyl-CoA + Acetoacetate  (cytosol)
   Genes: O5Y_RS15905 and O5Y_RS24370 and O5Y_RS02080 and O5Y_RS08725

Genes: O5Y_RS08735, O5Y_RS05495, O5Y_RS24920, O5Y_RS24925, O5Y_RS08730, O5Y_RS05500, O5Y_RS09900, O5Y_RS15905, O5Y_RS24370, O5Y_RS02080, O5Y_RS08725